mycolyl-arabinogalactan-peptidoglycan complex biosynthesis in an organism or community that the file does not name
Subsystem of R_intestinalis_L182 (cumbof/muODE), a genome-scale metabolic model of an organism or community that the file does not name. It holds 4 reactions and 3 genes.

reaction | equation | compartment | EC | gene rule | PMID
UDPglucose 4-epimerase | UDP-glucose <-> UDP-galactose | cytosol | 5.1.3.2 | LR027880_1_2095 or LR027880_1_3649 | -
UDP-D-galactopyranose furanomutase | UDP-galactose <-> UDP-D-galacto-1,4-furanose | cytosol | 5.4.99.9 | LR027880_1_3156 | -
UDP-N-acetyl-D-glucosamine 4-epimerase | UDP-N-acetylglucosamine <-> UDP-N-acetyl-D-galactosamine | cytosol | 5.1.3.2 | LR027880_1_2095 | -
dTDPglucose 4-epimerase | dTDPglucose <-> dTDP-galactose | cytosol | 5.1.3.2 | LR027880_1_2095 or LR027880_1_3649 | -

Genes: LR027880_1_2095, LR027880_1_3649, LR027880_1_3156